output (mishakula-group/BioEMMA_article): unsaturated, even numbered fatty acid beta-oxidation
Organism: an organism or community that the file does not name
29 reactions and 4 genes.

1. 3-Hydroxypropionyl-CoA hydro-lyase, EC 4.2.1.17
   3-Hydroxypropanoyl-CoA ⇌ H2O + Acrylyl-CoA  (cytosol)
   Genes: (GJPNBCKF_01067 or GJPNBCKF_03124) and (GJPNBCKF_03970 or GJPNBCKF_03971)

2. (S)-3-Hydroxybutanoyl-CoA 3-epimerase, EC 5.1.2.3
   (S)-3-Hydroxybutyryl-CoA ⇌ (R)-3-Hydroxybutanoyl-CoA  (cytosol)
   Genes: GJPNBCKF_01067 or GJPNBCKF_03124

3. 3-cis-Dodecenoyl-CoA delta3-cis-delta2-trans-isomerase, EC 5.3.3.8
   (3Z)-Dodecenoyl-CoA ⇌ H+ + (2E)-Dodecenoyl-CoA  (cytosol)
   Genes: GJPNBCKF_01067 or GJPNBCKF_03124

4. (S)-3-Hydroxydodecanoyl-CoA hydro-lyase, EC 4.2.1.17
   (S)-3-Hydroxydodecanoyl-CoA ⇌ H2O + (2E)-Dodecenoyl-CoA  (cytosol)
   Genes: (GJPNBCKF_01067 or GJPNBCKF_03124) and (GJPNBCKF_03970 or GJPNBCKF_03971)

5. 3-Hydroxyisopentyl-CoA hydro-lyase, EC 4.2.1.17
   3-Hydroxyisovaleryl-CoA ⇌ H2O + H+ + Dimethylacryloyl-CoA  (cytosol)
   Genes: (GJPNBCKF_01067 or GJPNBCKF_03124) and (GJPNBCKF_03970 or GJPNBCKF_03971)

6. (2S,3S)-3-Hydroxy-2-methylbutanoyl-CoA hydro-liase, EC 4.2.1.17
   2-methyl-3-hydroxy-butyryl-CoA ⇌ H2O + Tiglyl-CoA  (cytosol)
   Genes: (GJPNBCKF_01067 or GJPNBCKF_03124) and (GJPNBCKF_03970 or GJPNBCKF_03971)

7. Enoyl-CoA-hydratase-1, EC 4.2.1.17
   H2O + H+ + Tiglyl-CoA ⇌ 3-Hydroxy-2-methyl-butyryl-CoA  (cytosol)
   Genes: (GJPNBCKF_01067 or GJPNBCKF_03124) and (GJPNBCKF_03970 or GJPNBCKF_03971)

8. (S)-3-Hydroxyisobutyryl-CoA hydro-lyase, EC 4.2.1.17
   H2O + Methacrylyl-CoA ⇌ (S)-3-Hydroxyisobutyryl-CoA  (cytosol)
   Genes: (GJPNBCKF_01067 or GJPNBCKF_03124) and (GJPNBCKF_03970 or GJPNBCKF_03971)

9. (S)-3-Hydroxyhexadecanoyl-CoA hydro-lyase, EC 4.2.1.17
   (S)-3-Hydroxyhexadecanoyl-CoA ⇌ H2O + (2E)-Hexadecenoyl-CoA  (cytosol)
   Genes: (GJPNBCKF_01067 or GJPNBCKF_03124) and (GJPNBCKF_03970 or GJPNBCKF_03971)

10. (S)-3-Hydroxytetradecanoyl-CoA hydro-lyase, EC 4.2.1.17
   (S)-3-Hydroxytetradecanoyl-CoA ⇌ H2O + (2E)-Tetradecenoyl-CoA  (cytosol)
   Genes: (GJPNBCKF_01067 or GJPNBCKF_03124) and (GJPNBCKF_03970 or GJPNBCKF_03971)

11. (S)-Hydroxydecanoyl-CoA hydro-lyase, EC 4.2.1.17
   (S)-Hydroxydecanoyl-CoA ⇌ H2O + (2E)-Decenoyl-CoA  (cytosol)
   Genes: (GJPNBCKF_01067 or GJPNBCKF_03124) and (GJPNBCKF_03970 or GJPNBCKF_03971)

12. (S)-Hydroxyoctanoyl-CoA hydro-lyase, EC 4.2.1.17
   (S)-Hydroxyoctanoyl-CoA ⇌ H2O + (2E)-Octenoyl-CoA  (cytosol)
   Genes: (GJPNBCKF_01067 or GJPNBCKF_03124) and (GJPNBCKF_03970 or GJPNBCKF_03971)

13. (S)-Hydroxyhexanoyl-CoA hydro-lyase, EC 4.2.1.17
   (S)-Hydroxyhexanoyl-CoA ⇌ H2O + (2E)-Hexenoyl-CoA  (cytosol)
   Genes: (GJPNBCKF_01067 or GJPNBCKF_03124) and (GJPNBCKF_03970 or GJPNBCKF_03971)

14. cis,cis-3,6-Dodecadienoyl-CoA delta3-cis-delta2-trans-isomerase, EC 5.3.3.8
   cis,cis-3,6-Dodecadienoyl-CoA ⇌ trans,cis-Lauro-2,6-dienoyl-CoA  (cytosol)
   Genes: GJPNBCKF_01067 or GJPNBCKF_03124

15. cis-2-Methyl-5-isopropylhexa-2,5-dienoyl-CoA hydro-lyase, EC 4.2.1.17
   H2O + cis-2-Methyl-5-isopropylhexa-2,5-dienoyl-CoA ⇌ 3-Hydroxy-2,6-dimethyl-5-methylene-heptanoyl-CoA  (cytosol)
   Genes: (GJPNBCKF_01067 or GJPNBCKF_03124) and (GJPNBCKF_03970 or GJPNBCKF_03971)

16. trans-2-Methyl-5-isopropylhexa-2,5-dienoyl-CoA hydro-lyase, EC 4.2.1.17
   H2O + trans-2-Methyl-5-isopropylhexa-2,5-dienoyl-CoA ⇌ 3-Hydroxy-2,6-dimethyl-5-methylene-heptanoyl-CoA  (cytosol)
   Genes: (GJPNBCKF_01067 or GJPNBCKF_03124) and (GJPNBCKF_03970 or GJPNBCKF_03971)

17. (3S)-3-hydroxyacyl-CoA hydro-lyase, EC 4.2.1.17
   H2O + 5-Carboxy-2-pentenoyl-CoA ⇌ H+ + (3S)-3-Hydroxyadipyl-CoA  (cytosol)
   Genes: (GJPNBCKF_01067 or GJPNBCKF_03124) and (GJPNBCKF_03970 or GJPNBCKF_03971)

18. (3S)-3-Hydroxyacyl-CoA hydro-lyase, EC 4.2.1.17
   (S)-3-Hydroxyacyl-CoA ⇌ H2O + trans-2-Enoyl-CoA  (cytosol)
   Genes: (GJPNBCKF_01067 or GJPNBCKF_03124) and (GJPNBCKF_03970 or GJPNBCKF_03971)

19. (3R)-3-Hydroxyacyl-CoA hydro-lyase, EC 4.2.1.17
   (R)-3-Hydroxyacyl-CoA ⇌ H2O + cis-2,3-Dehydroacyl-CoA  (cytosol)
   Genes: (GJPNBCKF_01067 or GJPNBCKF_03124) and (GJPNBCKF_03970 or GJPNBCKF_03971)

20. (S)-3-Hydroxycapryloyl-CoA 3-epimerase, EC 5.1.2.3
   (S)-3-Hydroxycapryloyl-CoA ⇌ (R)-3-Hydroxycapryloyl-CoA  (cytosol)
   Genes: GJPNBCKF_01067 or GJPNBCKF_03124

21. rxn07679, EC 4.2.1.17
   3-Hydroxy-OPC8-CoA ⇌ H2O + trans-2-Enoyl-OPC8-CoA  (cytosol)
   Genes: (GJPNBCKF_01067 or GJPNBCKF_03124) and (GJPNBCKF_03970 or GJPNBCKF_03971)

22. rxn07683, EC 4.2.1.17
   3-Hydroxy-OPC6-CoA ⇌ H2O + trans-2-Enoyl-OPC6-CoA  (cytosol)
   Genes: (GJPNBCKF_01067 or GJPNBCKF_03124) and (GJPNBCKF_03970 or GJPNBCKF_03971)

23. rxn07687, EC 4.2.1.17
   3-Hydroxy-OPC4-CoA ⇌ H2O + trans-2-Enoyl-OPC4-CoA  (cytosol)
   Genes: (GJPNBCKF_01067 or GJPNBCKF_03124) and (GJPNBCKF_03970 or GJPNBCKF_03971)

24. 3-hydroxy-5-methylhex-4-enoyl-CoA hydro-lyase, EC 4.2.1.17
   H2O + (2E)-5-Methylhexa-2,4-dienoyl-CoA ⇌ 3-Hydroxy-5-methylhex-4-enoyl-CoA  (cytosol)
   Genes: (GJPNBCKF_01067 or GJPNBCKF_03124) and (GJPNBCKF_03970 or GJPNBCKF_03971)

25. 3-hydroxyacyl-CoA dehydratase (3-hydroxyoctadecanoyl-CoA), EC 4.2.1.17
   (S)-3-Hydroxyoctadecanoyl-CoA ⇌ H2O + (2E)-Octadecenoyl-CoA  (cytosol)
   Genes: (GJPNBCKF_01067 or GJPNBCKF_03124) and (GJPNBCKF_03970 or GJPNBCKF_03971)

26. hexadecenoyl-coa cis-trans isomerization, EC 5.3.3.8
   Hexadecenoyl-CoA → H+ + (2E)-Hexadecenoyl-CoA  (cytosol)
   Genes: GJPNBCKF_01067 or GJPNBCKF_03124

27. Octadecenoyl-coa cis-trans isomerization, EC 5.3.3.8
   Octadecenoyl-CoA → (2E)-Octadecenoyl-CoA  (cytosol)
   Genes: GJPNBCKF_01067 or GJPNBCKF_03124

28. tetradecenoyl-coa cis-trans isomerization, EC 5.3.3.8
   Tetradecenoyl-CoA → H+ + (2E)-Tetradecenoyl-CoA  (cytosol)
   Genes: GJPNBCKF_01067 or GJPNBCKF_03124

29. Enoyl-CoA hydratase, EC 4.2.1.17
   H2O + H+ + Methacrylyl-CoA ⇌ 3-Hydroxyisobutyryl-CoA  (cytosol)
   Genes: (GJPNBCKF_01067 or GJPNBCKF_03124) and (GJPNBCKF_03970 or GJPNBCKF_03971)

Genes: GJPNBCKF_01067, GJPNBCKF_03124, GJPNBCKF_03970, GJPNBCKF_03971